One subsystem of 981333.9 (emmamglass/ProbioticsAndWomensHealth), a genome-scale metabolic model of Acinetobacter parvus DSM 16617 = CIP 108168: 7 reactions and 22 genes.
The model file names no subsystems; reactions are grouped by the subsystem or pathway that their identifiers have in BiGG, VMH, KEGG or MetaCyc, so a group may be only a fragment of its pathway.
Identifiers like ads:FPL17_16440 are KEGG genes, often of other species, which seem to stand in for this genome's matching genes.

reaction | equation | compartment | EC | gene rule | PMID
Selenocystathionine L-homocysteine-lyase (deaminating) | Selenocystathionine + H2O <=> Selenohomocysteine + NH3 + Pyruvate | cytosol | 4.4.1.8 | ads:FPL17_16440 | -
5-methyltetrahydropteroyltri-L-glutamate:L-selenohomocysteine Se-methyltransferase | 5-Methyltetrahydropteroyltri-L-glutamate + Selenohomocysteine <=> Tetrahydropteroyltri-L-glutamate + Selenomethionine | cytosol | 2.1.1.13, 2.1.1.14 | ads:FPL17_08570 or daa:AKL17_2636 or asol:BEN76_12385 | -
Selenomethionine methanethiol-lyase (deaminating) | Selenomethionine + H2O <=> Methaneselenol + NH3 + 2-Oxobutyrate | cytosol | 4.4.1.1, 4.4.1.11 | cbi:CLJ_B0032 | -
methaneselenol:NADP+ oxidoreductase | Methylselenic acid + 2 NADPH + 3 H+ <=> Methaneselenol + 2 H2O + 2 NADP | cytosol | 1.8.1.9 | tfa:BW733_11380 or ajn:BVL33_06205 or haly:HYG82_07210 or sbx:CA265_25100 or tnr:Thena_0898 or tsm:ASU32_13775 or ahl:AHTJS_13415 | -
ATP:selenate adenylyltransferase | Selenate + ATP <=> PPi + Adenylylselenate | cytosol | 2.7.7.4 | aper:A0U91_02320 or alus:STSP2_00020 or nio:NITINOP_1277 or mno:Mnod_1799 or tpty:NCTC11468_00916 or sno:Snov_3279 or ahl:AHTJS_05095 or ads:FPL17_01370 or paco:AACT_2993 | -
Hydrogen selenide:NADP+ oxidoreductase | Selenite + 3 NADPH + 4 H+ <=> 3 H2O + 3 NADP + Selenide | cytosol | 1.8.1.-, 1.8.1.9 | tfa:BW733_11380 or ajn:BVL33_06205 or haly:HYG82_07210 or sbx:CA265_25100 or tnr:Thena_0898 or tsm:ASU32_13775 or ahl:AHTJS_13415 | -
Selenide,Water Dikinase | Selenide + H2O + ATP <=> AMP + Selenophosphate + Phosphate + H+ | cytosol | 2.7.9.3 | gps:C427_0574 | -

Genes: gps:C427_0574, ads:FPL17_16440, aper:A0U91_02320, alus:STSP2_00020, nio:NITINOP_1277, mno:Mnod_1799, tpty:NCTC11468_00916, sno:Snov_3279, ahl:AHTJS_05095, ads:FPL17_01370, paco:AACT_2993, ads:FPL17_08570, daa:AKL17_2636, asol:BEN76_12385, tfa:BW733_11380, ajn:BVL33_06205, haly:HYG82_07210, sbx:CA265_25100, tnr:Thena_0898, tsm:ASU32_13775, ahl:AHTJS_13415, cbi:CLJ_B0032

Subsystem: Selenocompound metabolism